SRR9275130.asm1 (Gibbons-Lab/2021_microbiome_course_data): Aromatic Compounds Degradation, Toluene Pathway
Organism: an organism or community that the file does not name
9 reactions and 1 gene.
The model file names no subsystems; reactions are grouped by the subsystem or pathway that their identifiers have in BiGG, VMH, KEGG or MetaCyc, so a group may be only a fragment of its pathway.

1. Toluene monooxygenase  pWW0 (PXMO), EC 1.14.13.-
   H+ + NADH + O2 + P-methyltoluene -> 4-methylbenzyl alcohol + H2O + NAD+  (cytosol)
   KEGG R05288; MetaNetX MNXR103354

2. Benzyl alcohol dehydrogenase (4MBZALDH), EC 1.1.1.21, 1.1.1.90
   4-methylbenzyl alcohol + NAD+ -> P-methylbenzaldehyde + H+ + NADH  (cytosol)
   KEGG R05282; MetaNetX MNXR95030

3. Benzaldehyde dehydrogenase (4MBZDH), EC 1.2.1.28, 1.2.1.3, 1.2.1.7
   P-methylbenzaldehyde + H2O + NAD+ -> 2 H+ + NADH + P-toluate  (cytosol)
   MetaNetX MNXR95031

4. Benzoate 1 2 dioxygenase (PTOLDOX), EC 1.14.12.-, 1.14.12.10
   H+ + NADH + O2 + P-toluate -> Cis-1,2-Dihydroxy-4-methylcyclohexa-3,5-diene-1-carboxylate + NAD+  (cytosol)
   KEGG R05290; MetaNetX MNXR103333

5. 1 2 dihydrodihydroxybenzoate dehydrogenase (DH4MCHCDH), EC 1.3.1.67
   Cis-1,2-Dihydroxy-4-methylcyclohexa-3,5-diene-1-carboxylate + NAD+ -> 4-Methylcatechol + CO2 + NADH  (cytosol)
   Rhea 24228, 24229; KEGG R05292; MetaNetX MNXR97355

6. Catechol 2 3 dioxygenase (4MCAT23DOX), EC 1.13.11.2
   4-Methylcatechol + O2 -> H+ + 2-Hydroxy-5-methyl-cis,cis-muconic semialdehyde  (cytosol)
   KEGG R05295; MetaNetX MNXR95032

7. 2 hydroxymuconic semi aldehyde  p xylene (HMSH2), EC 3.7.1.9
   H2O + 2-Hydroxy-5-methyl-cis,cis-muconic semialdehyde -> 2-Hydroxy-cis-hex-2,4-dienoate + Formate + H+  (cytosol)
   KEGG R05865; MetaNetX MNXR138520

8. 2 oxopent 4 enoate hydratase p xylene (OP4ENH2), EC 4.2.1.132, 4.2.1.80
   2-Hydroxy-cis-hex-2,4-dienoate + H2O -> 4-Hydroxy-2-oxohexanoic acid  (cytosol)
   KEGG R05864; MetaNetX MNXR138673

9. 4-hydroxy-2-oxopentanoate aldolase(p-xylene) (HOPNTAL2), EC 4.1.2.n4, 4.1.3.39, 4.1.3.43
   4-Hydroxy-2-oxohexanoic acid -> Propanal + Pyruvate  (cytosol)
   Genes: k141_28_10
   KEGG R05298; MetaNetX MNXR100680